One subsystem of Path2Models BMID000000140557, a genome-scale metabolic model of Shewanella violacea (strain JCM 10179 / CIP 106290 / LMG 19151 / DSS12): 1 reaction and 2 genes.
The model assigns no subsystems; reactions are grouped by the KEGG pathway of their KEGG reaction, so a group may be only a fragment of its pathway. Arrows are two-way because the pipeline did not curate directions.

1. Acetyl-CoA:carbon-dioxide ligase (ADP-forming), EC 6.4.1.2
   H(+) + malonyl-CoA(5-) + ADP + phosphate <=> acetyl-CoA(4-) + ATP + bicarbonate  (intracellular)
   Genes: SVI_3781 or SVI_3782

Subsystem: Aflatoxin biosynthesis